Transport, Inner Membrane in an organism or community that the file does not name (part 2 of 2)
Subsystem of SRR9220300.asm1 (Gibbons-Lab/2021_microbiome_course_data), a genome-scale metabolic model of an organism or community that the file does not name. It holds 197 reactions and 97 genes.
The model file names no subsystems; reactions are grouped by the subsystem or pathway that their identifiers have in BiGG, VMH, KEGG or MetaCyc, so a group may be only a fragment of its pathway.

- Potassium [cytosol] + Ammonium [periplasm] → Potassium [periplasm] + Ammonium [cytosol]. Ammonium transport out via K+ antiport (periplasm), encoded by k141_51_95.
- ATP [cytosol] + H2O [cytosol] + Nitrate [periplasm] → ADP [cytosol] + H+ [cytosol] + Nitrate [cytosol] + Phosphate [cytosol]. Nitrate transport via ABC system (periplasm) (EC 3.6.3.26), encoded by k141_44_15 or (k141_44_15 and k141_72_128).
- ATP [cytosol] + H2O [cytosol] + Ornithine [periplasm] → ADP [cytosol] + H+ [cytosol] + Ornithine [cytosol] + Phosphate [cytosol]. Ornithine transport via ABC system (periplasm) (EC 3.6.3.21), encoded by k141_73_126 or (k141_63_6 and k141_73_126) or (k141_63_6 and k141_63_7 and k141_73_126) or (k141_15_42 and k141_15_45 and k141_27_14 and k141_63_6).
- ATP [cytosol] + H2O [cytosol] + 1,2-didodecanoyl-sn-glycerol 3-phosphate [cytosol] → ADP [cytosol] + H+ [cytosol] + 1,2-didodecanoyl-sn-glycerol 3-phosphate [periplasm] + Phosphate [cytosol]. Phosphatidate transport via ABC system (n-C12:0, periplasm), encoded by k141_39_10.
- ATP [cytosol] + H2O [cytosol] + 1,2-ditetradecanoyl-sn-glycerol 3-phosphate [cytosol] → ADP [cytosol] + H+ [cytosol] + 1,2-ditetradecanoyl-sn-glycerol 3-phosphate [periplasm] + Phosphate [cytosol]. Phosphatidate transport via ABC system (n-C14:0, periplasm), encoded by k141_39_10.
- ATP [cytosol] + H2O [cytosol] + 1,2-ditetradec-7-enoyl-sn-glycerol 3-phosphate [cytosol] → ADP [cytosol] + H+ [cytosol] + 1,2-ditetradec-7-enoyl-sn-glycerol 3-phosphate [periplasm] + Phosphate [cytosol]. Phosphatidate transport via ABC system (n-C14:1, periplasm), encoded by k141_39_10.
- ATP [cytosol] + H2O [cytosol] + 1,2-dihexadecanoyl-sn-glycerol 3-phosphate [cytosol] → ADP [cytosol] + H+ [cytosol] + 1,2-dihexadecanoyl-sn-glycerol 3-phosphate [periplasm] + Phosphate [cytosol]. Phosphatidate transport via ABC system (n-C16:0, periplasm), encoded by k141_39_10.
- ATP [cytosol] + H2O [cytosol] + 1,2-dihexadec-9-enoyl-sn-glycerol 3-phosphate [cytosol] → ADP [cytosol] + H+ [cytosol] + 1,2-dihexadec-9-enoyl-sn-glycerol 3-phosphate [periplasm] + Phosphate [cytosol]. Phosphatidate transport via ABC system (n-C16:1, periplasm), encoded by k141_39_10.
- ATP [cytosol] + H2O [cytosol] + 1,2-dioctadecanoyl-sn-glycerol 3-phosphate [cytosol] → ADP [cytosol] + H+ [cytosol] + 1,2-dioctadecanoyl-sn-glycerol 3-phosphate [periplasm] + Phosphate [cytosol]. Phosphatidate transport via ABC system (n-C18:0, periplasm), encoded by k141_39_10.
- ATP [cytosol] + H2O [cytosol] + 1,2-dioctadec-11-enoyl-sn-glycerol 3-phosphate [cytosol] → ADP [cytosol] + H+ [cytosol] + 1,2-dioctadec-11-enoyl-sn-glycerol 3-phosphate [periplasm] + Phosphate [cytosol]. Phosphatidate transport via ABC system (n-C18:1, periplasm), encoded by k141_39_10.
- ATP [cytosol] + H2O [cytosol] + Phosphatidylethanolamine (didodecanoyl, n-C12:0) [cytosol] → ADP [cytosol] + H+ [cytosol] + Phosphatidylethanolamine (didodecanoyl, n-C12:0) [periplasm] + Phosphate [cytosol]. Phosphatidylethanolamine transport via ABC system (n-C12:0, periplasm), encoded by k141_39_10.
- ATP [cytosol] + H2O [cytosol] + Phosphatidylethanolamine (ditetradecanoyl, n-C14:0) [cytosol] → ADP [cytosol] + H+ [cytosol] + Phosphatidylethanolamine (ditetradecanoyl, n-C14:0) [periplasm] + Phosphate [cytosol]. Phosphatidylethanolamine transport via ABC system (n-C14:0, periplasm), encoded by k141_39_10.
- ATP [cytosol] + H2O [cytosol] + Phosphatidylethanolamine (ditetradec-7-enoyl, n-C14:1) [cytosol] → ADP [cytosol] + H+ [cytosol] + Phosphatidylethanolamine (ditetradec-7-enoyl, n-C14:1) [periplasm] + Phosphate [cytosol]. Phosphatidylethanolamine transport via ABC system (n-C14:1, periplasm), encoded by k141_39_10.
- ATP [cytosol] + H2O [cytosol] + Phosphatidylethanolamine (dihexadecanoyl, n-C16:0) [cytosol] → ADP [cytosol] + H+ [cytosol] + Phosphatidylethanolamine (dihexadecanoyl, n-C16:0) [periplasm] + Phosphate [cytosol]. Phosphatidylethanolamine transport via ABC system (n-C16:0, periplasm), encoded by k141_39_10.
- ATP [cytosol] + H2O [cytosol] + Phosphatidylethanolamine (dihexadec-9enoyl, n-C16:1) [cytosol] → ADP [cytosol] + H+ [cytosol] + Phosphatidylethanolamine (dihexadec-9enoyl, n-C16:1) [periplasm] + Phosphate [cytosol]. Phosphatidylethanolamine transport via ABC system (n-C16:1, periplasm), encoded by k141_39_10.
- ATP [cytosol] + H2O [cytosol] + Phosphatidylethanolamine (dioctadecanoyl, n-C18:0) [cytosol] → ADP [cytosol] + H+ [cytosol] + Phosphatidylethanolamine (dioctadecanoyl, n-C18:0) [periplasm] + Phosphate [cytosol]. Phosphatidylethanolamine transport via ABC system (n-C18:0, periplasm), encoded by k141_39_10.
- ATP [cytosol] + H2O [cytosol] + Phosphatidylethanolamine (dioctadec-11-enoyl, n-C18:1) [cytosol] → ADP [cytosol] + H+ [cytosol] + Phosphatidylethanolamine (dioctadec-11-enoyl, n-C18:1) [periplasm] + Phosphate [cytosol]. Phosphatidylethanolamine transport via ABC system (n-C18:1, periplasm), encoded by k141_39_10.
- ATP [cytosol] + H2O [cytosol] + Phosphatidylglycerol (didodecanoyl, n-C12:0) [cytosol] → ADP [cytosol] + H+ [cytosol] + Phosphatidylglycerol (didodecanoyl, n-C12:0) [periplasm] + Phosphate [cytosol]. Phosphatidylglycerol transport via ABC system (n-C12:0, periplasm), encoded by k141_39_10.
- ATP [cytosol] + H2O [cytosol] + Phosphatidylglycerol (ditetradecanoyl, n-C14:0) [cytosol] → ADP [cytosol] + H+ [cytosol] + Phosphatidylglycerol (ditetradecanoyl, n-C14:0) [periplasm] + Phosphate [cytosol]. Phosphatidylglycerol transport via ABC system (n-C14:0, periplasm), encoded by k141_39_10.
- ATP [cytosol] + H2O [cytosol] + Phosphatidylglycerol (ditetradec-7-enoyl, n-C14:1) [cytosol] → ADP [cytosol] + H+ [cytosol] + Phosphatidylglycerol (ditetradec-7-enoyl, n-C14:1) [periplasm] + Phosphate [cytosol]. Phosphatidylglycerol transport via ABC system (n-C14:1, periplasm), encoded by k141_39_10.
- ATP [cytosol] + H2O [cytosol] + Phosphatidylglycerol (dihexadecanoyl, n-C16:0) [cytosol] → ADP [cytosol] + H+ [cytosol] + Phosphatidylglycerol (dihexadecanoyl, n-C16:0) [periplasm] + Phosphate [cytosol]. Phosphatidylglycerol transport via ABC system (n-C16:0, periplasm), encoded by k141_39_10.
- ATP [cytosol] + H2O [cytosol] + Phosphatidylglycerol (dihexadec-9-enoyl, n-C16:1) [cytosol] → ADP [cytosol] + H+ [cytosol] + Phosphatidylglycerol (dihexadec-9-enoyl, n-C16:1) [periplasm] + Phosphate [cytosol]. Phosphatidylglycerol transport via ABC system (n-C16:1, periplasm), encoded by k141_39_10.
- ATP [cytosol] + H2O [cytosol] + Phosphatidylglycerol (dioctadecanoyl, n-C18:0) [cytosol] → ADP [cytosol] + H+ [cytosol] + Phosphatidylglycerol (dioctadecanoyl, n-C18:0) [periplasm] + Phosphate [cytosol]. Phosphatidylglycerol transport via ABC system (n-C18:0, periplasm), encoded by k141_39_10.
- ATP [cytosol] + H2O [cytosol] + Phosphatidylglycerol (dioctadec-11-enoyl, n-C18:1) [cytosol] → ADP [cytosol] + H+ [cytosol] + Phosphatidylglycerol (dioctadec-11-enoyl, n-C18:1) [periplasm] + Phosphate [cytosol]. Phosphatidylglycerol transport via ABC system (n-C18:1, periplasm), encoded by k141_39_10.
- ATP [cytosol] + H2O [cytosol] + Phosphatidylglycerophosphate (didodecanoyl, n-C12:0) [cytosol] → ADP [cytosol] + H+ [cytosol] + Phosphatidylglycerophosphate (didodecanoyl, n-C12:0) [periplasm] + Phosphate [cytosol]. Phosphatidylglycerophosphate transport via ABC system (n-C12:0, periplasm), encoded by k141_39_10.
- ATP [cytosol] + H2O [cytosol] + Phosphatidylglycerophosphate (ditetradecanoyl, n-C14:0) [cytosol] → ADP [cytosol] + H+ [cytosol] + Phosphatidylglycerophosphate (ditetradecanoyl, n-C14:0) [periplasm] + Phosphate [cytosol]. Phosphatidylglycerophosphate transport via ABC system (n-C14:0, periplasm), encoded by k141_39_10.
- ATP [cytosol] + H2O [cytosol] + Phosphatidylglycerophosphate (ditetradec-7-enoyl, n-C14:1) [cytosol] → ADP [cytosol] + H+ [cytosol] + Phosphatidylglycerophosphate (ditetradec-7-enoyl, n-C14:1) [periplasm] + Phosphate [cytosol]. Phosphatidylglycerophosphate transport via ABC system (n-C14:1, periplasm), encoded by k141_39_10.
- ATP [cytosol] + H2O [cytosol] + Phosphatidylglycerophosphate (dihexadecanoyl, n-C16:0) [cytosol] → ADP [cytosol] + H+ [cytosol] + Phosphatidylglycerophosphate (dihexadecanoyl, n-C16:0) [periplasm] + Phosphate [cytosol]. Phosphatidylglycerophosphate transport via ABC system (n-C16:0, periplasm), encoded by k141_39_10.
- ATP [cytosol] + H2O [cytosol] + Phosphatidylglycerophosphate (dihexadec-9-enoyl, n-C16:1) [cytosol] → ADP [cytosol] + H+ [cytosol] + Phosphatidylglycerophosphate (dihexadec-9-enoyl, n-C16:1) [periplasm] + Phosphate [cytosol]. Phosphatidylglycerophosphate transport via ABC system (n-C16:1, periplasm), encoded by k141_39_10.
- ATP [cytosol] + H2O [cytosol] + Phosphatidylglycerophosphate (dioctadecanoyl, n-C18:0) [cytosol] → ADP [cytosol] + H+ [cytosol] + Phosphatidylglycerophosphate (dioctadecanoyl, n-C18:0) [periplasm] + Phosphate [cytosol]. Phosphatidylglycerophosphate transport via ABC system (n-C18:0, periplasm), encoded by k141_39_10.
- ATP [cytosol] + H2O [cytosol] + Phosphatidylglycerophosphate (dioctadec-11-enoyl, n-C18:1) [cytosol] → ADP [cytosol] + H+ [cytosol] + Phosphatidylglycerophosphate (dioctadec-11-enoyl, n-C18:1) [periplasm] + Phosphate [cytosol]. Phosphatidylglycerophosphate transport via ABC system (n-C18:1, periplasm), encoded by k141_39_10.
- H+ [periplasm] + L-Phenylalanine [periplasm] → H+ [cytosol] + L-Phenylalanine [cytosol]. L-phenylalanine reversible transport via proton symport (periplasm), encoded by k141_74_17.
- Sodium [periplasm] + Propionate (n-C3:0) [periplasm] → Sodium [cytosol] + Propionate (n-C3:0) [cytosol]. Na+/Propionate symporter (periplasm), encoded by k141_8_8.
- ATP [cytosol] + H2O [cytosol] + L-Proline [periplasm] → ADP [cytosol] + H+ [cytosol] + Phosphate [cytosol] + L-Proline [cytosol]. L-proline transport via ABC system (periplasm), encoded by k141_73_142 or k141_74_8 or (k141_15_43 and k141_27_15 and k141_27_17) or (k141_80_43 and k141_80_44 and k141_80_45 and k141_80_46).
- H+ [periplasm] + L-Proline [periplasm] → H+ [cytosol] + L-Proline [cytosol]. L-proline reversible transport via proton symport (periplasm), encoded by k141_27_25 or k141_74_17.
- Sodium [periplasm] + L-Proline [periplasm] → Sodium [cytosol] + L-Proline [cytosol]. Na+/Proline-L symporter (periplasm), encoded by k141_8_8.
- ATP [cytosol] + H2O [cytosol] + Putrescine [periplasm] → ADP [cytosol] + H+ [cytosol] + Phosphate [cytosol] + Putrescine [cytosol]. Putrescine transport via ABC system (periplasm) (EC 3.6.3.31), encoded by k141_63_13 or k141_68_9 or k141_72_87 or k141_76_1 or (k141_54_41 and k141_72_87) or (k141_72_169 and k141_72_87).
- H+ [periplasm] + Putrescine [periplasm] → H+ [cytosol] + Putrescine [cytosol]. Putrescine transport in via proton symport, encoded by k141_73_156.
- Quinate [periplasm] ⇌ Quinate [cytosol]. Quinate transport (periplasm), no gene assigned.
- H+ [periplasm] + Quinate [periplasm] → H+ [cytosol] + Quinate [cytosol]. Quinateproton symport transport, encoded by k141_51_8.
- 3 hydroxy 5Z 8Z tetradecedienic acid [periplasm] ⇌ 3 hydroxy 5Z 8Z tetradecedienic acid [cytosol]. R 3 Hydroxy acid transport diffusion C142   periplasm, no gene assigned.
- ATP [cytosol] + H2O [cytosol] + D-Ribose [periplasm] → ADP [cytosol] + H+ [cytosol] + Phosphate [cytosol] + D-Ribose [cytosol]. D-ribose transport via ABC system (periplasm) (EC 3.6.3.17), encoded by k141_80_12 or (k141_27_1 and k141_80_12) or (k141_27_1 and k141_27_2 and k141_27_4) or (k141_27_2 and k141_27_3 and k141_27_4) or (k141_27_2 and k141_27_4 and k141_80_12) or (k141_27_2 and k141_39_16 and k141_72_171) or (k141_27_1 and k141_27_2 and k141_27_3 and k141_27_4).
- ATP [cytosol] + H2O [cytosol] + Salmochelin-S4 [cytosol] → ADP [cytosol] + H+ [cytosol] + Phosphate [cytosol] + Salmochelin-S4 [periplasm]. Salmochelin S4 transport via ABC system periplasm, encoded by k141_39_9.
- H+ [periplasm] + Shikimate [periplasm] → H+ [cytosol] + Shikimate [cytosol]. Shikimate transport in via proton symport (periplasm), encoded by k141_51_8.
- ATP [cytosol] + H2O [cytosol] + Sulfite [periplasm] → ADP [cytosol] + H+ [cytosol] + Phosphate [cytosol] + Sulfite [cytosol]. Sulfite transport via ABC system (periplasm), encoded by k141_72_87 or (k141_54_41 and k141_72_87).
- Phosphoenolpyruvate [cytosol] + Sucrose [periplasm] → Pyruvate [cytosol] + Sucrose 6-phosphate [cytosol]. Sucrose transport via PEP:Pyr  (periplasm), encoded by k141_22_53 or k141_72_10.
- 2 4 6 Trinitrotoluene [periplasm] → 2 4 6 Trinitrotoluene [cytosol]. Trinitrotoluene transport via diffusion  periplasm to cytosol  irreversible, no gene assigned.
- Phosphoenolpyruvate [cytosol] + Trehalose [periplasm] → Pyruvate [cytosol] + Alpha,alpha'-Trehalose 6-phosphate [cytosol]. Trehalose transport via PEP:Pyr PTS (periplasm) (EC 2.7.1.69), encoded by k141_72_10.
- H+ [periplasm] + L-Tryptophan [periplasm] → H+ [cytosol] + L-Tryptophan [cytosol]. L-tryptophan reversible transport via proton symport (periplasm), encoded by k141_74_17.
- H+ [periplasm] + L-Tyrosine [periplasm] → H+ [cytosol] + L-Tyrosine [cytosol]. L-tyrosine reversible transport via proton symport (periplasm), encoded by k141_74_17.
- 4-Hydroxybenzoate [periplasm] + H+ [periplasm] → 4-Hydroxybenzoate [cytosol] + H+ [cytosol]. UHBZ1t LPAREN pp RPAREN, encoded by k141_54_97.
- H+ [periplasm] + Urate [periplasm] → H+ [cytosol] + Urate [cytosol]. Uric acid transporter, encoded by k141_57_78.
- H+ [periplasm] + Uracil [periplasm] → H+ [cytosol] + Uracil [cytosol]. Uracil transport in via proton symport (periplasm), encoded by k141_57_57 or k141_57_78.
- Urea [periplasm] ⇌ Urea [cytosol]. Urea transport via facilitate diffusion (periplasm), encoded by k141_72_11.
- H+ [periplasm] + Xanthine [periplasm] → H+ [cytosol] + Xanthine [cytosol]. Xanthine transport in via proton symport (periplasm), encoded by k141_57_57 or k141_57_78.
- ATP [cytosol] + H2O [cytosol] + D-Xylose [periplasm] → ADP [cytosol] + H+ [cytosol] + Phosphate [cytosol] + D-Xylose [cytosol]. D-xylose transport via ABC system (periplasm), encoded by (k141_80_12 and k141_80_13) or (k141_80_11 and k141_80_12 and k141_80_13).
- H+ [periplasm] + D-Xylose [periplasm] → H+ [cytosol] + D-Xylose [cytosol]. D-xylose transport in via proton symport (periplasm), encoded by k141_22_52.
- ATP [cytosol] + H2O [cytosol] + (2R,4S)-2-methyl-2,3,3,4-tetrahydroxytetrahydrofuran [periplasm] → ADP [cytosol] + H+ [cytosol] + (2R,4S)-2-methyl-2,3,3,4-tetrahydroxytetrahydrofuran [cytosol] + Phosphate [cytosol]. Autoinducer-2 ABC transporter, encoded by k141_27_1 and k141_6_9.
- (2R,4S)-2-methyl-2,3,3,4-tetrahydroxytetrahydrofuran [cytosol] → (2R,4S)-2-methyl-2,3,3,4-tetrahydroxytetrahydrofuran [periplasm]. Quorum signal AI-2 exporter, no gene assigned.
- Arsenate [periplasm] + H+ [periplasm] → Arsenate [cytosol] + H+ [cytosol]. Arsenate reversible transport via symport (periplasm), encoded by k141_57_63.
- Arsenate [cytosol] + Sodium [periplasm] → Arsenate [periplasm] + Sodium [cytosol]. Arsenate transporter via sodium antiport (periplasm), encoded by k141_57_3.
- ATP [cytosol] + D-Carnitine [periplasm] + H2O [cytosol] → ADP [cytosol] + D-Carnitine [cytosol] + H+ [cytosol] + Phosphate [cytosol]. D-carnitine transport via ABC system (periplasm), encoded by k141_74_8.
- D-Carnitine [cytosol] + L-Carnitine [periplasm] → D-Carnitine [periplasm] + L-Carnitine [cytosol]. L-carnitine/D-carnitine antiporter (periplasm), no gene assigned.
- D-Carnitine [periplasm] + H+ [periplasm] → D-Carnitine [cytosol] + H+ [cytosol]. D-carnitine outward transport (H+ antiport), encoded by k141_27_25.
- ATP [cytosol] + Chromate [periplasm] + H2O [cytosol] → ADP [cytosol] + Chromate [cytosol] + H+ [cytosol] + Phosphate [cytosol]. Chromate transport via ABC system (periplasm), encoded by k141_72_87 or (k141_54_41 and k141_72_87).
- Chromate [cytosol] + H+ [periplasm] → Chromate [periplasm] + H+ [cytosol]. Chromate transport out via proton antiport (cytoplasm to periplasm), no gene assigned.
- ATP [cytosol] + L-Cysteine [cytosol] + H2O [cytosol] → ADP [cytosol] + L-Cysteine [periplasm] + H+ [cytosol] + Phosphate [cytosol]. L-cysteine export via ABC system (cytoplasm to periplasm) (EC 3.6.3.21), encoded by k141_72_164 or (k141_35_2 and k141_72_164) or (k141_39_10 and k141_72_164).
- ATP [cytosol] + L-Cysteine [periplasm] + H2O [cytosol] → ADP [cytosol] + L-Cysteine [cytosol] + H+ [cytosol] + Phosphate [cytosol]. L-cysteine uptake via ABC system (periplasm) (EC 3.6.3.21), encoded by (k141_15_42 and k141_15_44 and k141_15_45) or (k141_15_44 and k141_15_45 and k141_63_7).
- D Arabinose [periplasm] + ATP [cytosol] + H2O [cytosol] → ADP [cytosol] + D Arabinose [cytosol] + H+ [cytosol] + Phosphate [cytosol]. D-arabinose transport via ABC system (periplasm), encoded by k141_80_12 or k141_80_9.
- D Arabinose [cytosol] + H+ [periplasm] → D Arabinose [periplasm] + H+ [cytosol]. D-arabinose transport via proton antiport (periplasm), no gene assigned.
- D Arabinose [periplasm] + H+ [periplasm] → D Arabinose [cytosol] + H+ [cytosol]. D-arabinose transport via proton symport (periplasm), encoded by k141_22_52.
- ATP [cytosol] + Glycine betaine [periplasm] + H2O [cytosol] → ADP [cytosol] + Glycine betaine [cytosol] + H+ [cytosol] + Phosphate [cytosol]. Glycine betaine transport via ABC system (periplasm), encoded by k141_6_13.
- Glycine betaine [cytosol] + H+ [periplasm] → Glycine betaine [periplasm] + H+ [cytosol]. Glycine betaine transport via proton antiport (periplasm), no gene assigned.
- Glycine betaine [periplasm] + H+ [periplasm] → Glycine betaine [cytosol] + H+ [cytosol]. Glycine betaine transport via proton symport (periplasm), encoded by k141_27_25.
- Glycine [periplasm] + H+ [periplasm] → Glycine [cytosol] + H+ [cytosol]. Glycine transport in via proton symport (periplasm), encoded by k141_74_21.
- Glycine [cytosol] ⇌ Glycine [periplasm]. Glycine transport via facillitated diffusion, encoded by k141_72_11.
- ATP [cytosol] + Reduced glutathione [cytosol] + H2O [cytosol] → ADP [cytosol] + Reduced glutathione [periplasm] + H+ [cytosol] + Phosphate [cytosol]. Glutathione export via ABC system (cytoplasm to periplasm), encoded by k141_39_10 or k141_72_164 or (k141_35_2 and k141_72_164) or (k141_39_10 and k141_72_164).
- ATP [cytosol] + Reduced glutathione [periplasm] + H2O [cytosol] → ADP [cytosol] + Reduced glutathione [cytosol] + H+ [cytosol] + Phosphate [cytosol]. Reduced glutathione via ABC system (periplasm), encoded by (k141_54_67 and k141_9_72 and k141_9_73) or (k141_54_104 and k141_54_67 and k141_9_72 and k141_9_73).
- ATP [cytosol] + H2O [cytosol] + L-Isoleucine [periplasm] → ADP [cytosol] + H+ [cytosol] + L-Isoleucine [cytosol] + Phosphate [cytosol]. L-isoleucine transport via ABC system (periplasm), encoded by (k141_15_43 and k141_27_15 and k141_27_17) or (k141_80_43 and k141_80_44 and k141_80_45 and k141_80_46).
- H+ [periplasm] + L-Isoleucine [cytosol] → H+ [cytosol] + L-Isoleucine [periplasm]. L-isoleucine transport out via proton antiport (periplasm), encoded by k141_41_15.
- H+ [periplasm] + L-Isoleucine [periplasm] → H+ [cytosol] + L-Isoleucine [cytosol]. L-isoleucine reversible transport via proton symport (periplasm), encoded by k141_11_45.
- H+ [periplasm] + Lactose [cytosol] → H+ [cytosol] + Lactose [periplasm]. Lactose transport via proton aniport (periplasm), no gene assigned.
- H+ [periplasm] + Lactose [periplasm] → H+ [cytosol] + Lactose [cytosol]. Lactose transport via proton symport (periplasm), encoded by k141_15_72.
- ATP [cytosol] + H2O [cytosol] + L-Leucine [periplasm] → ADP [cytosol] + H+ [cytosol] + L-Leucine [cytosol] + Phosphate [cytosol]. L-leucine transport via ABC system (periplasm), encoded by (k141_15_43 and k141_27_15 and k141_27_17) or (k141_80_43 and k141_80_44 and k141_80_45 and k141_80_46).
- H+ [periplasm] + L-Leucine [cytosol] → H+ [cytosol] + L-Leucine [periplasm]. L-leucine transport out via proton antiport (periplasm), encoded by k141_41_15.
- H+ [periplasm] + L-Leucine [periplasm] → H+ [cytosol] + L-Leucine [cytosol]. L-leucine reversible transport via proton symport (periplasm), encoded by k141_11_45.
- ATP [cytosol] + H2O [cytosol] + L-Methionine [periplasm] → ADP [cytosol] + H+ [cytosol] + L-Methionine [cytosol] + Phosphate [cytosol]. L-methionine transport via ABC system (periplasm), encoded by (k141_57_10 and k141_57_9) or (k141_57_8 and k141_57_9) or (k141_15_43 and k141_27_15 and k141_27_17).
- H+ [periplasm] + L-Methionine [cytosol] → H+ [cytosol] + L-Methionine [periplasm]. L-methionine tranport out via proton antiport (periplasm), encoded by k141_41_15.
- Manganese [cytosol] → Manganese [periplasm]. Manganese transport in via permease (no H+), encoded by k141_72_32.
- H+ [periplasm] + Manganese [periplasm] → H+ [cytosol] + Manganese [cytosol]. Manganese (Mn+2) transport in via proton symport (periplasm), encoded by k141_72_175 or k141_73_45.
- ATP [cytosol] + H2O [cytosol] + Spermidine [periplasm] → ADP [cytosol] + H+ [cytosol] + Phosphate [cytosol] + Spermidine [cytosol]. Spermidine transport via ABC system (periplasm) (EC 3.6.3.31), encoded by k141_72_87 or k141_76_1 or (k141_54_41 and k141_72_87) or (k141_72_169 and k141_72_87).
- H+ [periplasm] + Spermidine [cytosol] → H+ [cytosol] + Spermidine [periplasm]. Spermidine transport out via proton antiport (periplasm), no gene assigned.
- ATP [cytosol] + H2O [cytosol] + L-Threonine [periplasm] → ADP [cytosol] + H+ [cytosol] + Phosphate [cytosol] + L-Threonine [cytosol]. L-threonine transport via ABC system (periplasm), encoded by k141_80_43 and k141_80_44 and k141_80_45 and k141_80_46.
- H+ [periplasm] + L-Threonine [cytosol] → H+ [cytosol] + L-Threonine [periplasm]. L-threonine efflux transport via proton antiport (periplasm), encoded by k141_41_11.
- ATP [cytosol] + H2O [cytosol] + L-Valine [periplasm] → ADP [cytosol] + H+ [cytosol] + Phosphate [cytosol] + L-Valine [cytosol]. L-valine transport via ABC system (periplasm), encoded by (k141_15_43 and k141_27_15 and k141_27_17) or (k141_80_43 and k141_80_44 and k141_80_45 and k141_80_46).
- H+ [periplasm] + L-Valine [cytosol] → H+ [cytosol] + L-Valine [periplasm]. L-valine transport out via proton antiport (periplasm), encoded by k141_41_15.
- H+ [periplasm] + L-Valine [periplasm] → H+ [cytosol] + L-Valine [cytosol]. L-valine reversible transport via proton symport (periplasm), encoded by k141_11_45.